BF (cumbof/muODE): cob(II)yrinate a,c-diamide biosynthesis II (late cobalt incorporation)
Organism: an organism or community that the file does not name
3 reactions and 5 genes.

1. precorrin-3B C17-methyltransferase (rxn04047_c0), EC 2.1.1.272
   S-Adenosyl-L-methionine + Cobalt-precorrin 3 <-> S-Adenosyl-homocysteine + Cobalt-precorrin 4  (cytosol)

2. rxn06887 (rxn06887_c0), EC 6.3.5.9
   2 H2O + 2 ATP + 2 L-Glutamine + Hydrogenobyrinate -> 2 H+ + 2 ADP + 2 Phosphate + 2 L-Glutamate + Hydrogenobyrinate diamide  (cytosol)
   Genes: CR626927_1_2466

3. hydrogenobyrinic-acid-a,c-diamide:cobalt cobalt-ligase (ADP-forming) (rxn03542_c0), EC 6.6.1.2
   H2O + ATP + Co2+ + Hydrogenobyrinate diamide <-> 5 H+ + ADP + Phosphate + Cob(II)yrinate diamide  (cytosol)
   Genes: (CR626927_1_2434 or CR626927_1_617) and CR626927_1_2476 and CR626927_1_2644

Genes: CR626927_1_2434, CR626927_1_617, CR626927_1_2476, CR626927_1_2644, CR626927_1_2466